AGORA2 Helicobacter pylori Hp P 11b: Exchange/demand reaction
Organism: Helicobacter pylori Hp P 11b
124 reactions and 105 genes.
Reactions are grouped by the subsystem they have in other AGORA2 strains.

reaction | equation | compartment | EC | gene rule | PMID
DM_atp_c_: Demand for ATP, Cytosolic | ATP + H2O => ADP + H+ + phosphate | cytoplasm | - | - | -
dreplication: DNA replication | => DNA replication | cytoplasm | - | unknown genes and AYS50_RS02855 and unknown gene and (AYS50_RS04335 or WP_001151031.1) and unknown genes and (WP_000681515.1 or AYS50_RS05985 or WP_000277576.1 or AYS50_RS00990) and unknown gene and AYS50_RS04415 and (WP_000482489.1 or AYS50_RS08160) and AYS50_RS07735 and (WP_001181960.1 or AYS50_RS02860) and unknown gene and AYS50_RS07010 and unknown gene and AYS50_RS03425 and AYS50_RS03970 and unknown gene and (AYS50_RS00465 or WP_000601593.1) | -
pbiosynthesis: Protein biosynthesis | => Protein biosynthesis | cytoplasm | - | AYS50_RS07845 and AYS50_RS01015 and AYS50_RS05675 and AYS50_RS00150 and AYS50_RS04705 and AYS50_RS07790 and AYS50_RS07840 and AYS50_RS04985 and AYS50_RS07825 and AYS50_RS06440 and AYS50_RS07905 and (AYS50_RS04465 or WP_025445401.1) and AYS50_RS05240 and AYS50_RS06945 and AYS50_RS06510 and AYS50_RS06485 and AYS50_RS06230 and AYS50_RS00805 and AYS50_RS06250 and AYS50_RS07815 and AYS50_RS00775 and AYS50_RS07780 and AYS50_RS05625 and AYS50_RS07910 and AYS50_RS08155 and AYS50_RS07870 and AYS50_RS03655 and AYS50_RS06725 and unknown genes and AYS50_RS03120 and AYS50_RS01030 and AYS50_RS02810 and AYS50_RS07135 and AYS50_RS06460 and AYS50_RS06465 and AYS50_RS07875 and AYS50_RS01975 and AYS50_RS01460 and AYS50_RS07850 and AYS50_RS02915 and AYS50_RS04045 and (WP_001223527.1 or AYS50_RS06200) and AYS50_RS08165 and AYS50_RS01295 and AYS50_RS07895 and AYS50_RS07835 and AYS50_RS07860 and AYS50_RS01980 and AYS50_RS07865 and AYS50_RS07805 and AYS50_RS07795 and unknown gene and AYS50_RS06475 and AYS50_RS02085 and AYS50_RS06260 and AYS50_RS00115 and AYS50_RS04050 and AYS50_RS07920 and AYS50_RS04125 and AYS50_RS08115 and AYS50_RS01025 and AYS50_RS03435 and AYS50_RS07785 and AYS50_RS07820 and AYS50_RS07810 and AYS50_RS07830 and AYS50_RS00810 and AYS50_RS02730 and AYS50_RS06480 and AYS50_RS05690 and AYS50_RS07855 and AYS50_RS03170 and AYS50_RS02505 and AYS50_RS06820 and AYS50_RS07800 and AYS50_RS07900 | -
rtranscription: RNA transcription | => RNA transcription | cytoplasm | - | unknown gene and (WP_001112501.1 or AYS50_RS06950) and AYS50_RS06470 and AYS50_RS07310 and unknown genes and AYS50_RS06235 and unknown gene and AYS50_RS03555 and AYS50_RS06470 and (AYS50_RS03675 or WP_001898746.1) and AYS50_RS07915 and (WP_000725874.1 or AYS50_RS00830) | -
Boundary reactions, cytoplasm, leaves the system: 4-Hydroxy-benzyl alcohol; 5-deoxyribose; 5-Methylthio-D-ribose; S-Adenosyl-4-methylthio-2-oxobutanoate; Sodium; Biotin; 5-Deoxyadenosine; L-homocysteine.
Boundary reactions, cytoplasm, both ways: 4,5-dihydroxy-2,3-pentanedione; Produced biomass; Sulfur.
Boundary reactions, extracellular, both ways: 7-Aminoclonazepam; chenodeoxycholate; Acetate; Acetoacetate; Adenine; Adenosylcobalamin; 2-Oxoglutarate; L-alanine; L-alanyl-L-aspartate; L-alanyl-L-glutamine; L-alanyl-L-glutamate; L-alanylglycine; L-alanyl-L-histidine; L-alanyl-L-leucine; L-alanyl-L-threonine; 7-Amino Nitrozepam; D-Arabinose; L-arginine; L-asparagine; L-aspartate; Biotin; Butyrate; benzoate; Benzamide; calcium(2+); L-cysteinylglycine; Chloramphenicol; Cholate; Chloride; Carbon dioxide; Co2+; Cu2+; L-cysteine; Clonazepam; deoxycholic acid; glycochenodeoxycholate; Fe3+; Folate; Fumarate; D-Galactose; glycocholate; D-glucose; D-gluconate; L-glutamine; L-glutamate; Glycine; Glycyl-L-asparagine; Glycyl-L-aspartate; glycine betaine; Glycerol; Gly-Cys; Glycyl-L-glutamine; Glycyl-L-glutamate; Glycylleucine; Glycyl-L-methionine; Glycylphenylalanine; Glycylproline; Glycyl-L-tyrosine; proton; Water; Hydrogen sulfide; L-histidine; Hypoxanthine; L-isoleucine; potassium; L-lactate; L-leucine; L-lysine; L-malate; D-Methionine; L-methionine; L-methionyl-L-alanine; L-methionine-R-sulfoxide; L-Methionine Sulfoxide; magnesium; Mn2+; Menaquinone 8; Sodium; Nicotinamide; Nitrosochloramphenicol; Ammonium; nickel; Nitrite; Nitrazepam, Benzalin, Neozepam; O2; L-phenylalanine; Protoheme; hydrogenphosphate; Pimelate; (R)-Pantothenate; Diphosphate; L-proline; Putrescine; Pyridoxine; Pyruvate; Riboflavin; L-serine; sulfate; Spermidine; Succinate; Taurine; taurocholate; taurochenodeoxycholate; Taurodeoxycholic acid; Thiamin; Thymidine; Urea; L-valine; Zinc.